SRR9220737.asm1 (Gibbons-Lab/2021_microbiome_course_data): Cell Wall/Membrane/Envelope Metabolism
Organism: an organism or community that the file does not name
3 reactions and 2 genes.
The model file names no subsystems; reactions are grouped by the subsystem or pathway that their identifiers have in BiGG, VMH, KEGG or MetaCyc, so a group may be only a fragment of its pathway.

reaction | equation | compartment | EC | gene rule | PMID
UAGDP_1: UDP-N-acetylglucosamine diphosphorylase | N-Acetyl-D-glucosamine 1-phosphate + UTP + H+ → Diphosphate + UDP-N-acetyl-D-glucosamine | cytosol | - | k141_33_364 | -
UAGCVT_1: UDP-N-acetylglucosamine 1-carboxyvinyltransferase | Phosphoenolpyruvate + UDP-N-acetyl-D-glucosamine → Phosphate + UDP-N-acetyl-3-O-(1-carboxyvinyl)-D-glucosamine | cytosol | - | k141_22_243 | -
UAGPT2_1: UDP-N-acetylglucosamine-N-acetylmuramyl-(pentapeptide)pyrophosphoryl-undecaprenol N-acetylglucosamine transferase | Undecaprenyl-diphospho-N-acetylmuramoyl-L-alanyl-gamma-D-glutamyl-L-lysyl-D-alanyl-D-alanine + UDP-N-acetyl-D-glucosamine ⇌ Undecaprenyl-diphospho-N-acetylmuramoyl-(N-acetylglucosamine)-L-alanyl-gamma-D-glutamyl-L-lysyl-D-alanyl-D-alanine + UDP + H+ | cytosol | - | - | -

Genes: k141_22_243, k141_33_364